A KEGG organism pathway
Organism: Gloeothece verrucosa (Prokaryotes > Bacteria > Cyanobacteriota > Gloeothece) (part 3 of 3)
Genes are placed on KEGG's reference pathway by orthology. The organism may not use every step.

Further reactions:
- L-Proline <=> (S)-1-Pyrroline-5-carboxylate. L-Proline + NAD+ <=> (S)-1-Pyrroline-5-carboxylate + NADH + H+ (R01248, EC 1.5.1.2). Catalysed by pyrroline-5-carboxylate reductase: Cyan7822_2327.
- L-Proline <=> (S)-1-Pyrroline-5-carboxylate. L-Proline + NADP+ <=> (S)-1-Pyrroline-5-carboxylate + NADPH + H+ (R01251, EC 1.5.1.2). Catalysed by pyrroline-5-carboxylate reductase: Cyan7822_2327.
- L-Proline <=> (S)-1-Pyrroline-5-carboxylate. L-Proline + Quinone <=> (S)-1-Pyrroline-5-carboxylate + Hydroquinone (R01253, EC 1.5.5.2). Catalysed by RHH-type transcriptional regulator, proline utilization regulon repressor / proline dehydrogenase / delta 1-pyrroline-5-carboxylate dehydrogenase: Cyan7822_5404.
- Links 1-Acylglycerol and Glycerol. 1-Acylglycerol + H2O <=> Glycerol + Fatty acid (R01351, EC 3.1.1.23). Catalysed by acylglycerol lipase: Cyan7822_5079.
- Links D-Glyceraldehyde and D-Glycerate. D-Glyceraldehyde + NAD+ + H2O <=> D-Glycerate + NADH + H+ (R01752, EC 1.2.1.3). Catalysed by aldehyde dehydrogenase (NAD+): Cyan7822_5005.
- Links Triacylglycerol and 1,2-Diacyl-sn-glycerol. Triacylglycerol + H2O <=> 1,2-Diacyl-sn-glycerol + Fatty acid (R02250, EC 3.1.1.3). Catalysed by triacylglycerol lipase: Cyan7822_4456, Cyan7822_4530.
- Phosphatidate <=> CDP-diacylglycerol. CTP + Phosphatidate <=> Diphosphate + CDP-diacylglycerol (R01799, EC 2.7.7.41). Catalysed by phosphatidate cytidylyltransferase: Cyan7822_0104.
- Phosphatidate <=> 1-Acyl-sn-glycerol 3-phosphate. Phosphatidate + CoA <=> 1-Acyl-sn-glycerol 3-phosphate + Acyl-CoA (R02241, EC 2.3.1.51). Catalysed by 1-acyl-sn-glycerol-3-phosphate acyltransferase: Cyan7822_2385, Cyan7822_5593.
- 1,2-Diacyl-sn-glycerol <=> Phosphatidate. ATP + 1,2-Diacyl-sn-glycerol <=> ADP + Phosphatidate (R02240, EC 2.7.1.107). Catalysed by diacylglycerol kinase (ATP): Cyan7822_5561.
- Links Triacylglycerol and 1,2-Diacyl-sn-glycerol. Triacylglycerol + CoA <=> 1,2-Diacyl-sn-glycerol + Acyl-CoA (R02251, EC 2.3.1.20). Catalysed by diacylglycerol/phytol O-acyltransferase: Cyan7822_4353.
- ADP <=> ATP. ATP + NDP <=> ADP + Nucleoside triphosphate (R00331, EC 2.7.4.6). Catalysed by nucleoside-diphosphate kinase: Cyan7822_1362.
- L-Glutamate 5-semialdehyde <=> L-Glutamyl 5-phosphate. L-Glutamate 5-semialdehyde + Orthophosphate + NADP+ <=> L-Glutamyl 5-phosphate + NADPH + H+ (R03313, EC 1.2.1.41). Catalysed by glutamate-5-semialdehyde dehydrogenase: Cyan7822_5466, Cyan7822_5491.
- N-Acetyl-L-glutamate 5-semialdehyde <=> N-Acetyl-L-glutamate 5-phosphate. N-Acetyl-L-glutamate 5-semialdehyde + Orthophosphate + NADP+ <=> N-Acetyl-L-glutamate 5-phosphate + NADPH + H+ (R03443, EC 1.2.1.38). Catalysed by N-acetyl-gamma-glutamyl-phosphate reductase: Cyan7822_5569.
- S-Adenosylmethioninamine + Putrescine <=> Spermidine. S-Adenosylmethioninamine + Putrescine <=> 5'-Methylthioadenosine + Spermidine (R01920, EC 2.5.1.16). Catalysed by spermidine synthase: Cyan7822_4834.
- L-Ornithine <=> L-Proline. L-Ornithine <=> L-Proline + Ammonia (R00671, EC 4.3.1.12). Catalysed by arginine dihydrolase / ornithine cyclodeaminase: Cyan7822_0744.
- sn-Glycerol 3-phosphate <=> Glycerone phosphate. sn-Glycerol 3-phosphate + NAD+ <=> Glycerone phosphate + NADH + H+ (R00842, EC 1.1.1.94). Catalysed by glycerol-3-phosphate dehydrogenase (NAD(P)+): Cyan7822_4200.
- sn-Glycerol 3-phosphate <=> Glycerone phosphate. sn-Glycerol 3-phosphate + NADP+ <=> Glycerone phosphate + NADPH + H+ (R00844, EC 1.1.1.94). Catalysed by glycerol-3-phosphate dehydrogenase (NAD(P)+): Cyan7822_4200.
- sn-Glycerol 3-phosphate <=> 1-Acyl-sn-glycerol 3-phosphate. Acyl phosphate + sn-Glycerol 3-phosphate <=> 1-Acyl-sn-glycerol 3-phosphate + Orthophosphate (R12241, EC 2.3.1.275). Catalysed by acyl phosphate:glycerol-3-phosphate acyltransferase: Cyan7822_4015.
- D-Ribulose 5-phosphate <=> D-Xylulose 5-phosphate (R01529, EC 5.1.3.1). Catalysed by ribulose-phosphate 3-epimerase: Cyan7822_0124.
- 3-Methoxy-4-hydroxy-5-polyprenylbenzoate <=> 2-Polyprenyl-6-methoxyphenol. 3-Methoxy-4-hydroxy-5-polyprenylbenzoate <=> 2-Polyprenyl-6-methoxyphenol + CO2 (R08772, EC 4.1.1.130). Catalysed by 4-hydroxy-3-methoxy-5-polyprenylbenzoate decarboxylase: Cyan7822_5924, Cyan7822_6572.
- 2-Polyprenyl-6-methoxyphenol <=> 2-Polyprenyl-6-methoxy-1,4-benzoquinone. 2-Polyprenyl-6-methoxyphenol + Oxygen <=> 2-Polyprenyl-6-methoxy-1,4-benzoquinone + H2O (R08773, EC 1.14.13.-). Catalysed by 2-octaprenyl-6-methoxyphenol hydroxylase: Cyan7822_4432.
- D-Fructose 6-phosphate <=> D-Fructose 1,6-bisphosphate. ATP + D-Fructose 6-phosphate <=> ADP + D-Fructose 1,6-bisphosphate (R00756, EC 2.7.1.11). Catalysed by ATP-dependent phosphofructokinase / diphosphate-dependent phosphofructokinase: Cyan7822_0159, Cyan7822_3033.
- D-Fructose 1,6-bisphosphate <=> Glycerone phosphate + D-Glyceraldehyde 3-phosphate (R01068, EC 4.1.2.13). Catalysed by fructose-bisphosphate aldolase, class II: Cyan7822_1659; fructose-bisphosphate aldolase, class I: Cyan7822_1612.
- D-Glyceraldehyde 3-phosphate <=> Glycerone phosphate (R01015, EC 5.3.1.1). Catalysed by triosephosphate isomerase (TIM): Cyan7822_1688.
- D-Glyceraldehyde 3-phosphate <=> 3-Phospho-D-glyceroyl phosphate. D-Glyceraldehyde 3-phosphate + Orthophosphate + NAD+ <=> 3-Phospho-D-glyceroyl phosphate + NADH + H+ (R01061, EC 1.2.1.12, 1.2.1.59). Catalysed by glyceraldehyde 3-phosphate dehydrogenase (phosphorylating): Cyan7822_4423; glyceraldehyde-3-phosphate dehydrogenase (NAD(P)+) (phosphorylating): Cyan7822_4638.
- D-Glyceraldehyde 3-phosphate <=> 3-Phospho-D-glyceroyl phosphate. D-Glyceraldehyde 3-phosphate + Orthophosphate + NADP+ <=> 3-Phospho-D-glyceroyl phosphate + NADPH + H+ (R01063, EC 1.2.1.59). Catalysed by glyceraldehyde-3-phosphate dehydrogenase (NAD(P)+) (phosphorylating): Cyan7822_4638.
- D-Glyceraldehyde 3-phosphate + D-Fructose 6-phosphate <=> D-Erythrose 4-phosphate + D-Xylulose 5-phosphate. D-Fructose 6-phosphate + D-Glyceraldehyde 3-phosphate <=> D-Erythrose 4-phosphate + D-Xylulose 5-phosphate (R01067, EC 2.2.1.1). Catalysed by transketolase: Cyan7822_1076.
- D-Glyceraldehyde 3-phosphate + Sedoheptulose 7-phosphate <=> D-Xylulose 5-phosphate + D-Ribose 5-phosphate. Sedoheptulose 7-phosphate + D-Glyceraldehyde 3-phosphate <=> D-Ribose 5-phosphate + D-Xylulose 5-phosphate (R01641, EC 2.2.1.1). Catalysed by transketolase: Cyan7822_1076.
- D-Ribose 5-phosphate <=> 5-Phospho-alpha-D-ribose 1-diphosphate. ATP + D-Ribose 5-phosphate <=> AMP + 5-Phospho-alpha-D-ribose 1-diphosphate (R01049, EC 2.7.6.1). Catalysed by ribose-phosphate pyrophosphokinase: Cyan7822_4139.
- D-Ribose 5-phosphate <=> D-Ribulose 5-phosphate (R01056, EC 5.3.1.6). Catalysed by ribose 5-phosphate isomerase A: Cyan7822_0018.
- D-Glyceraldehyde 3-phosphate + Sedoheptulose 7-phosphate <=> D-Erythrose 4-phosphate + D-Fructose 6-phosphate. Sedoheptulose 7-phosphate + D-Glyceraldehyde 3-phosphate <=> D-Erythrose 4-phosphate + D-Fructose 6-phosphate (R08575, EC 2.2.1.2). Catalysed by transaldolase: Cyan7822_4172, Cyan7822_5424.
- D-Fructose 6-phosphate <=> D-Fructose 1,6-bisphosphate. D-Fructose 1,6-bisphosphate + H2O <=> D-Fructose 6-phosphate + Orthophosphate (R00762, EC 3.1.3.11). Catalysed by fructose-1,6-bisphosphatase I: Cyan7822_4171; fructose-1,6-bisphosphatase II / sedoheptulose-1,7-bisphosphatase: Cyan7822_2919.
- D-Fructose 6-phosphate <=> D-Fructose 1,6-bisphosphate. Diphosphate + D-Fructose 6-phosphate <=> Orthophosphate + D-Fructose 1,6-bisphosphate (R00764, EC 2.7.1.90). Catalysed by ATP-dependent phosphofructokinase / diphosphate-dependent phosphofructokinase: Cyan7822_0159, Cyan7822_3033.
- 2-Oxoadipate <=> Glutaryl-CoA. 2-Oxoadipate + CoA + NAD+ <=> Glutaryl-CoA + CO2 + NADH + H+ (R01933, EC 1.2.1.-). Catalysed by dihydrolipoyl dehydrogenase: Cyan7822_1909.
- Indole <=> L-Tryptophan. L-Serine + Indole <=> L-Tryptophan + H2O (R00674, EC 4.2.1.20). Catalysed by tryptophan synthase alpha chain: Cyan7822_2350, Cyan7822_2400; tryptophan synthase beta chain: Cyan7822_1283, Cyan7822_2399; tryptophan synthase beta chain: Cyan7822_2052.
- S-Adenosyl-L-methionine <=> S-Adenosylmethioninamine. S-Adenosyl-L-methionine + H+ <=> S-Adenosylmethioninamine + CO2 (R00178, EC 4.1.1.50). Catalysed by S-adenosylmethionine decarboxylase: Cyan7822_0121.
- L-Arginine <=> Agmatine. L-Arginine <=> Agmatine + CO2 (R00566, EC 4.1.1.19). Catalysed by arginine decarboxylase: Cyan7822_1207.
- Agmatine <=> Putrescine. Agmatine + H2O <=> Putrescine + Urea (R01157, EC 3.5.3.11). Catalysed by agmatinase: Cyan7822_2040, Cyan7822_2343.
- Prephenate <=> 3-(4-Hydroxyphenyl)pyruvate. Prephenate + NAD+ <=> 3-(4-Hydroxyphenyl)pyruvate + CO2 + NADH + H+ (R01728, EC 1.3.1.12). Catalysed by prephenate dehydrogenase: Cyan7822_2396.
- Isocitrate <=> 2-Oxoglutarate. Isocitrate + NAD+ <=> 2-Oxoglutarate + CO2 + NADH + H+ (R00709, EC 1.1.1.41). Catalysed by isocitrate dehydrogenase (NAD+): Cyan7822_1605.
- Isocitrate <=> Oxalosuccinate. Isocitrate + NADP+ <=> Oxalosuccinate + NADPH + H+ (R01899, EC 1.1.1.42). Catalysed by isocitrate dehydrogenase: Cyan7822_1400.
- Oxalosuccinate <=> 2-Oxoglutarate. Oxalosuccinate <=> 2-Oxoglutarate + CO2 (R00268, EC 1.1.1.42). Catalysed by isocitrate dehydrogenase: Cyan7822_1400.
- (S)-Malate <=> Fumarate. (S)-Malate <=> Fumarate + H2O (R01082, EC 4.2.1.2). Catalysed by fumarate hydratase, class II: Cyan7822_2824.
- D-Glucose 1-phosphate <=> alpha-D-Glucose 6-phosphate (R00959, EC 5.4.2.2). Catalysed by phosphoglucomutase: Cyan7822_2491.
- alpha-D-Glucose 6-phosphate <=> beta-D-Glucose 6-phosphate (R02739, EC 5.3.1.9). Catalysed by glucose-6-phosphate isomerase: Cyan7822_4412.
- beta-D-Glucose 6-phosphate <=> D-Glucono-1,5-lactone 6-phosphate. beta-D-Glucose 6-phosphate + NADP+ <=> D-Glucono-1,5-lactone 6-phosphate + NADPH + H+ (R02736, EC 1.1.1.363, 1.1.1.49). Catalysed by glucose-6-phosphate 1-dehydrogenase: Cyan7822_4173.
- D-Glucono-1,5-lactone 6-phosphate <=> 6-Phospho-D-gluconate. D-Glucono-1,5-lactone 6-phosphate + H2O <=> 6-Phospho-D-gluconate (R02035, EC 3.1.1.31). Catalysed by 6-phosphogluconolactonase: Cyan7822_0172.
- 6-Phospho-D-gluconate <=> D-Ribulose 5-phosphate. 6-Phospho-D-gluconate + NADP+ <=> D-Ribulose 5-phosphate + CO2 + NADPH + H+ (R01528, EC 1.1.1.44). Catalysed by 6-phosphogluconate dehydrogenase: Cyan7822_3017.
- 6-Phospho-D-gluconate <=> D-Ribulose 5-phosphate. 6-Phospho-D-gluconate + NAD+ <=> D-Ribulose 5-phosphate + CO2 + NADH + H+ (R10221, EC 1.1.1.343). Catalysed by 6-phosphogluconate dehydrogenase: Cyan7822_3017.
- beta-D-Glucose 6-phosphate <=> D-Glucono-1,5-lactone 6-phosphate. beta-D-Glucose 6-phosphate + NAD+ <=> D-Glucono-1,5-lactone 6-phosphate + NADH + H+ (R10907, EC 1.1.1.363). Catalysed by glucose-6-phosphate 1-dehydrogenase: Cyan7822_4173.
- alpha-D-Glucose 6-phosphate <=> beta-D-Fructose 6-phosphate (R02740, EC 5.3.1.9). Catalysed by glucose-6-phosphate isomerase: Cyan7822_4412.
- alpha-D-Glucose 6-phosphate <=> D-Fructose 6-phosphate (R13199, EC 5.3.1.9). Catalysed by glucose-6-phosphate isomerase: Cyan7822_4412.
- D-Glucose 1-phosphate <=> D-Glucose 6-phosphate (R08639, EC 5.4.2.2). Catalysed by phosphoglucomutase: Cyan7822_2491.
- D-Glucose 6-phosphate <=> D-Glucose. ATP + D-Glucose <=> ADP + D-Glucose 6-phosphate (R00299, EC 2.7.1.2). Catalysed by glucokinase: Cyan7822_1498; glucokinase: Cyan7822_5605.
- D-Glucono-1,5-lactone <=> D-Gluconic acid. D-Glucono-1,5-lactone + H2O <=> D-Gluconic acid (R01519, EC 3.1.1.17). Catalysed by gluconolactonase: Cyan7822_6104.
- D-Gluconic acid <=> 6-Phospho-D-gluconate. ATP + D-Gluconic acid <=> ADP + 6-Phospho-D-gluconate (R01737, EC 2.7.1.12). Catalysed by gluconokinase: Cyan7822_2624.
- D-Glucose 6-phosphate <=> D-Fructose 6-phosphate (R00771, EC 5.3.1.9). Catalysed by glucose-6-phosphate isomerase: Cyan7822_4412.
- 1D-myo-Inositol 3-phosphate <=> myo-Inositol. 1D-myo-Inositol 3-phosphate + H2O <=> myo-Inositol + Orthophosphate (R01187, EC 3.1.3.25). Catalysed by myo-inositol-1(or 4)-monophosphatase: Cyan7822_1058, Cyan7822_2764.
- Starch <=> D-Glucose 1-phosphate. Starch + Orthophosphate <=> Amylose + D-Glucose 1-phosphate (R02111, EC 2.4.1.1). Catalysed by glycogen phosphorylase: Cyan7822_2294, Cyan7822_2322; 4-alpha-glucanotransferase: Cyan7822_1182, Cyan7822_5145.
- Starch <=> Maltose + Dextrin. Starch <=> Dextrin + Maltose (R02112, EC 3.2.1.1, 3.2.1.133). Catalysed by cyclomaltodextrinase / maltogenic alpha-amylase / neopullulanase: Cyan7822_0588, Cyan7822_4898; maltose alpha-D-glucosyltransferase / alpha-amylase: Cyan7822_5147.
- Maltodextrin <=> Maltose. Maltodextrin + H2O <=> Maltose (R11262, EC 3.2.1.1, 3.2.1.133). Catalysed by cyclomaltodextrinase / maltogenic alpha-amylase / neopullulanase: Cyan7822_0588, Cyan7822_4898; maltose alpha-D-glucosyltransferase / alpha-amylase: Cyan7822_5147.
- Succinate <=> Succinyl-CoA. ATP + Succinate + CoA <=> ADP + Orthophosphate + Succinyl-CoA (R00405, EC 6.2.1.5). Catalysed by succinyl-CoA synthetase alpha subunit: Cyan7822_3783; succinyl-CoA synthetase beta subunit: Cyan7822_3782.
- Succinate <=> Fumarate. Quinone + Succinate <=> Hydroquinone + Fumarate (R02164, EC 1.3.5.1). Catalysed by succinate dehydrogenase flavoprotein subunit: Cyan7822_3071; succinate dehydrogenase iron-sulfur subunit: Cyan7822_1551; succinate dehydrogenase cytochrome b subunit: Cyan7822_1072.
- gamma-Carotene <=> Chlorobactene. gamma-Carotene + 2 Acceptor <=> Chlorobactene + 2 Reduced acceptor (R07541, EC 1.3.99.39). Catalysed by carotenoid phi-ring synthase / carotenoid chi-ring synthase: Cyan7822_2325.
- (2'S)-Deoxymyxol 2'-alpha-L-fucoside <=> (3R,2'S)-Myxol 2'-alpha-L-fucoside (R07556, EC 1.14.13.-). Catalysed by beta-carotene hydroxylase: Cyan7822_0629, Cyan7822_5374.
- (3R,2'S)-Myxol 2'-alpha-L-fucoside <=> (3S,2'S)-4-Ketomyxol 2'-alpha-L-fucoside. (3R,2'S)-Myxol 2'-alpha-L-fucoside + 2 Reduced acceptor + 2 Oxygen <=> (3S,2'S)-4-Ketomyxol 2'-alpha-L-fucoside + 2 Acceptor + 3 H2O (R07557, EC 1.14.99.64). Catalysed by beta-carotene/zeaxanthin 4-ketolase: Cyan7822_5104.
- Geranyl diphosphate <=> all-trans-Nonaprenyl diphosphate. Geranyl diphosphate + 7 Isopentenyl diphosphate <=> all-trans-Nonaprenyl diphosphate + 7 Diphosphate (R09250, EC 2.5.1.84). Catalysed by all-trans-nonaprenyl-diphosphate synthase: Cyan7822_0065.
- beta-Carotene <=> Echinenone (R12179). Catalysed by beta-carotene ketolase (CrtO type): Cyan7822_0703, Cyan7822_3544.
- Links Echinenone and 3'-Hydroxyechinenone. Echinenone + 2 Reduced ferredoxin + H+ + Oxygen <=> 3'-Hydroxyechinenone + 2 Oxidized ferredoxin + H2O (R07561, EC 1.14.13.-). Catalysed by beta-carotene hydroxylase: Cyan7822_0629, Cyan7822_5374.
- Links 3'-Hydroxyechinenone and Phoenicoxanthin. 3'-Hydroxyechinenone + 2 Reduced acceptor + 2 Oxygen <=> Phoenicoxanthin + 2 Acceptor + 3 H2O (R07566, EC 1.14.99.64). Catalysed by beta-carotene/zeaxanthin 4-ketolase: Cyan7822_5104.
- Adonixanthin <=> Astaxanthin. Adonixanthin + 2 Reduced acceptor + 2 Oxygen <=> Astaxanthin + 2 Acceptor + 3 H2O (R07573, EC 1.14.99.64). Catalysed by beta-carotene/zeaxanthin 4-ketolase: Cyan7822_5104.
- 3-Hydroxyechinenone <=> Phoenicoxanthin. 3-Hydroxyechinenone + 2 Reduced acceptor + 2 Oxygen <=> Phoenicoxanthin + 2 Acceptor + 3 H2O (R07567, EC 1.14.99.63). Catalysed by beta-carotene/zeaxanthin 4-ketolase: Cyan7822_5104.
- Echinenone <=> Canthaxanthin (R12180). Catalysed by beta-carotene ketolase (CrtO type): Cyan7822_0703, Cyan7822_3544.
- Zeaxanthin <=> Adonixanthin. Zeaxanthin + 2 Reduced acceptor + 2 Oxygen <=> Adonixanthin + 2 Acceptor + 3 H2O (R07571, EC 1.14.99.64). Catalysed by beta-carotene/zeaxanthin 4-ketolase: Cyan7822_5104.
- Zeaxanthin <=> Zeaxanthin diglucoside. Zeaxanthin + 2 UDP-glucose <=> Zeaxanthin diglucoside + 2 UDP (R07574, EC 2.4.1.276). Catalysed by zeaxanthin glucosyltransferase: Cyan7822_2262, Cyan7822_5105.
- Links beta-Cryptoxanthin and 3'-Hydroxyechinenone. beta-Cryptoxanthin + 2 Reduced acceptor + 2 Oxygen <=> 3'-Hydroxyechinenone + 2 Acceptor + 3 H2O (R07564, EC 1.14.99.63). Catalysed by beta-carotene/zeaxanthin 4-ketolase: Cyan7822_5104.
- beta-Cryptoxanthin <=> 3-Hydroxyechinenone. beta-Cryptoxanthin + 2 Reduced acceptor + 2 Oxygen <=> 3-Hydroxyechinenone + 2 Acceptor + 3 H2O (R07565, EC 1.14.99.64). Catalysed by beta-carotene/zeaxanthin 4-ketolase: Cyan7822_5104.
- Penicillin <=> Penicilloic acid. Penicillin + H2O <=> Penicilloic acid (R06363, EC 3.5.2.6). Catalysed by beta-lactamase class A: Cyan7822_1323.
- Fe-coproporphyrin III <=> Coproporphyrin III. Fe-coproporphyrin III + 2 H+ <=> Coproporphyrin III + Fe2+ (R11329, EC 4.99.1.9). Catalysed by protoporphyrin/coproporphyrin ferrochelatase: Cyan7822_2265, Cyan7822_3652.
- Aminofructose 6-phosphate <=> Iminoerythrose 4-phosphate. Aminofructose 6-phosphate + D-Ribose 5-phosphate <=> Iminoerythrose 4-phosphate + Sedoheptulose 7-phosphate (R06590, EC 2.2.1.1). Catalysed by transketolase: Cyan7822_1076.
- AMP <=> ADP. ATP + AMP <=> 2 ADP (R00127, EC 2.7.4.3). Catalysed by adenylate kinase: Cyan7822_5045.
- IMP <=> 1-(5'-Phosphoribosyl)-5-formamido-4-imidazolecarboxamide. IMP + H2O <=> 1-(5'-Phosphoribosyl)-5-formamido-4-imidazolecarboxamide (R01127, EC 3.5.4.10). Catalysed by phosphoribosylaminoimidazolecarboxamide formyltransferase / IMP cyclohydrolase: Cyan7822_4968.
- IMP <=> Xanthosine 5'-phosphate. IMP + NAD+ + H2O <=> Xanthosine 5'-phosphate + NADH + H+ (R01130, EC 1.1.1.205). Catalysed by IMP dehydrogenase: Cyan7822_0720.
- Xanthosine 5'-phosphate <=> Xanthosine. Xanthosine 5'-phosphate + H2O <=> Xanthosine + Orthophosphate (R02719, EC 3.1.3.5). Catalysed by 5'/3'-nucleotidase: Cyan7822_1958, Cyan7822_3744; 5'-nucleotidase / UDP-sugar diphosphatase: Cyan7822_2288.
- L-Asparagine <=> L-Aspartate. L-Asparagine + H2O <=> L-Aspartate + Ammonia (R00485, EC 3.5.1.1). Catalysed by L-asparaginase: Cyan7822_0059; L-asparaginase / beta-aspartyl-peptidase: Cyan7822_0741.
- Sulfate <=> Adenylyl sulfate. ATP + Sulfate <=> Diphosphate + Adenylyl sulfate (R00529, EC 2.7.7.4). Catalysed by sulfate adenylyltransferase: Cyan7822_5222.
- L-Asparagine <=> L-Aspartate. ATP + L-Aspartate + L-Glutamine + H2O <=> AMP + Diphosphate + L-Asparagine + L-Glutamate (R00578, EC 6.3.5.4). Catalysed by asparagine synthase (glutamine-hydrolysing): Cyan7822_6490, Cyan7822_6493.
- (S)-Lactate <=> Pyruvate. (S)-Lactate + NAD+ <=> Pyruvate + NADH + H+ (R00703, EC 1.1.1.27). Catalysed by L-lactate dehydrogenase: Cyan7822_4413.
- Ethanol <=> Acetaldehyde. Ethanol + NADP+ <=> Acetaldehyde + NADPH + H+ (R00746, EC 1.1.1.2). Catalysed by alcohol/geraniol dehydrogenase (NADP+): Cyan7822_3475.
- Ethanol <=> Acetaldehyde. Ethanol + NAD+ <=> Acetaldehyde + NADH + H+ (R00754, EC 1.1.1.1). Catalysed by S-(hydroxymethyl)glutathione dehydrogenase / alcohol dehydrogenase: Cyan7822_3027; acetaldehyde dehydrogenase / alcohol dehydrogenase: Cyan7822_1604; alcohol dehydrogenase, propanol-preferring: Cyan7822_3470.
- 5-Phosphoribosylamine <=> 5-Phospho-alpha-D-ribose 1-diphosphate. 5-Phosphoribosylamine + Diphosphate + L-Glutamate <=> L-Glutamine + 5-Phospho-alpha-D-ribose 1-diphosphate + H2O (R01072, EC 2.4.2.14). Catalysed by amidophosphoribosyltransferase: Cyan7822_1866.
- L-Leucine <=> 4-Methyl-2-oxopentanoate. L-Leucine + H2O + NAD+ <=> 4-Methyl-2-oxopentanoate + Ammonia + NADH + H+ (R01088, EC 1.4.1.9). Catalysed by leucine dehydrogenase: Cyan7822_2405.
- L-Leucine <=> 4-Methyl-2-oxopentanoate. L-Leucine + 2-Oxoglutarate <=> 4-Methyl-2-oxopentanoate + L-Glutamate (R01090, EC 2.6.1.42). Catalysed by branched-chain amino acid aminotransferase: Cyan7822_1191.
- beta-D-Glucose <=> beta-D-Glucose 6-phosphate. ATP + beta-D-Glucose <=> ADP + beta-D-Glucose 6-phosphate (R01600, EC 2.7.1.2). Catalysed by glucokinase: Cyan7822_1498; glucokinase: Cyan7822_5605.
- alpha-D-Glucose <=> alpha-D-Glucose 6-phosphate. ATP + alpha-D-Glucose <=> ADP + alpha-D-Glucose 6-phosphate (R01786, EC 2.7.1.2). Catalysed by glucokinase: Cyan7822_1498; glucokinase: Cyan7822_5605.
- N-Acetylornithine <=> N-Acetyl-L-glutamate 5-semialdehyde. N-Acetylornithine + 2-Oxoglutarate <=> N-Acetyl-L-glutamate 5-semialdehyde + L-Glutamate (R02283, EC 2.6.1.11). Catalysed by acetylornithine/N-succinyldiaminopimelate aminotransferase: Cyan7822_1302.
- Bilirubin <=> Biliverdin. Bilirubin + NAD+ <=> Biliverdin + NADH + H+ (R02391, EC 1.3.1.24). Catalysed by biliverdin reductase: Cyan7822_0090.
- Bilirubin <=> Biliverdin. Bilirubin + NADP+ <=> Biliverdin + NADPH + H+ (R02393, EC 1.3.1.24). Catalysed by biliverdin reductase: Cyan7822_0090.
- Prunasin <=> Mandelonitrile. Prunasin + H2O <=> Mandelonitrile + D-Glucose (R02558, EC 3.2.1.21). Catalysed by beta-glucosidase: Cyan7822_0729; beta-glucosidase: Cyan7822_5582.
- Prunasin <=> Amygdalin. Prunasin + D-Glucose <=> Amygdalin + H2O (R02985, EC 3.2.1.21). Catalysed by beta-glucosidase: Cyan7822_0729; beta-glucosidase: Cyan7822_5582.
- 5-Phosphoribosylamine <=> 5'-Phosphoribosylglycinamide. ATP + 5-Phosphoribosylamine + Glycine <=> ADP + Orthophosphate + 5'-Phosphoribosylglycinamide (R04144, EC 6.3.4.13). Catalysed by phosphoribosylamine---glycine ligase: Cyan7822_3237.
- 5'-Phosphoribosylglycinamide <=> 5'-Phosphoribosyl-N-formylglycinamide. 10-Formyltetrahydrofolate + 5'-Phosphoribosylglycinamide <=> Tetrahydrofolate + 5'-Phosphoribosyl-N-formylglycinamide (R04325, EC 2.1.2.2). Catalysed by phosphoribosylglycinamide formyltransferase 1: Cyan7822_3511.
- 5'-Phosphoribosyl-N-formylglycinamide <=> 2-(Formamido)-N1-(5'-phosphoribosyl)acetamidine. ATP + 5'-Phosphoribosyl-N-formylglycinamide + L-Glutamine + H2O <=> ADP + Orthophosphate + 2-(Formamido)-N1-(5'-phosphoribosyl)acetamidine + L-Glutamate (R04463, EC 6.3.5.3). Catalysed by phosphoribosylformylglycinamidine synthase subunit PurS: Cyan7822_5193; phosphoribosylformylglycinamidine synthase subunit PurQ / glutaminase: Cyan7822_5194; phosphoribosylformylglycinamidine synthase subunit PurL: Cyan7822_1863.
- 2-(Formamido)-N1-(5'-phosphoribosyl)acetamidine <=> Aminoimidazole ribotide. ATP + 2-(Formamido)-N1-(5'-phosphoribosyl)acetamidine <=> ADP + Orthophosphate + Aminoimidazole ribotide (R04208, EC 6.3.3.1). Catalysed by phosphoribosylformylglycinamidine cyclo-ligase: Cyan7822_5601.
- Aminoimidazole ribotide <=> 5-Carboxyamino-1-(5-phospho-D-ribosyl)imidazole. ATP + Aminoimidazole ribotide + HCO3- <=> ADP + Orthophosphate + 5-Carboxyamino-1-(5-phospho-D-ribosyl)imidazole (R07404, EC 6.3.4.18). Catalysed by 5-(carboxyamino)imidazole ribonucleotide synthase: Cyan7822_1306.
- 5-Carboxyamino-1-(5-phospho-D-ribosyl)imidazole <=> 1-(5-Phospho-D-ribosyl)-5-amino-4-imidazolecarboxylate (R07405, EC 5.4.99.18). Catalysed by 5-(carboxyamino)imidazole ribonucleotide mutase: Cyan7822_3129.
- 1-(5-Phospho-D-ribosyl)-5-amino-4-imidazolecarboxylate <=> 1-(5'-Phosphoribosyl)-5-amino-4-(N-succinocarboxamide)-imidazole. ATP + 1-(5-Phospho-D-ribosyl)-5-amino-4-imidazolecarboxylate + L-Aspartate <=> ADP + Orthophosphate + 1-(5'-Phosphoribosyl)-5-amino-4-(N-succinocarboxamide)-imidazole (R04591, EC 6.3.2.6). Catalysed by phosphoribosylaminoimidazole-succinocarboxamide synthase: Cyan7822_4267.
- 1-(5'-Phosphoribosyl)-5-amino-4-(N-succinocarboxamide)-imidazole <=> 1-(5'-Phosphoribosyl)-5-amino-4-imidazolecarboxamide. 1-(5'-Phosphoribosyl)-5-amino-4-(N-succinocarboxamide)-imidazole <=> Fumarate + 1-(5'-Phosphoribosyl)-5-amino-4-imidazolecarboxamide (R04559, EC 4.3.2.2). Catalysed by adenylosuccinate lyase: Cyan7822_5025.
- 1-(5'-Phosphoribosyl)-5-amino-4-imidazolecarboxamide <=> 1-(5'-Phosphoribosyl)-5-formamido-4-imidazolecarboxamide. 10-Formyltetrahydrofolate + 1-(5'-Phosphoribosyl)-5-amino-4-imidazolecarboxamide <=> Tetrahydrofolate + 1-(5'-Phosphoribosyl)-5-formamido-4-imidazolecarboxamide (R04560, EC 2.1.2.3). Catalysed by phosphoribosylaminoimidazolecarboxamide formyltransferase / IMP cyclohydrolase: Cyan7822_4968.
- Chlorophyllide <=> Protochlorophyllide. Chlorophyllide + NADP+ <=> Protochlorophyllide + NADPH + H+ (R03845, EC 1.3.1.33). Catalysed by protochlorophyllide reductase: Cyan7822_2743.
- Chlorophyllide <=> Protochlorophyllide. Chlorophyllide + Oxidized ferredoxin + 2 ADP + 2 Orthophosphate <=> Protochlorophyllide + Reduced ferredoxin + 2 ATP + 2 H2O (R06282, EC 1.3.7.7). Catalysed by light-independent protochlorophyllide reductase subunit L: Cyan7822_5364; light-independent protochlorophyllide reductase subunit N: Cyan7822_5367; light-independent protochlorophyllide reductase subunit B: Cyan7822_0387.
- Chlorophyllide <=> Chlorophyll a. Chlorophyllide + Phytyl diphosphate <=> Chlorophyll a + Diphosphate (R06284, EC 2.5.1.62). Catalysed by chlorophyll/bacteriochlorophyll a synthase: Cyan7822_3054.
- Chlorophyllide b <=> Chlorophyll b. Chlorophyllide b + Phytyl diphosphate <=> Chlorophyll b + Diphosphate (R09067, EC 2.5.1.62). Catalysed by chlorophyll/bacteriochlorophyll a synthase: Cyan7822_3054.
- Bacteriochlorophyllide a <=> Geranylgeranyl bacteriochlorophyllide a. Geranylgeranyl diphosphate + Bacteriochlorophyllide a <=> Geranylgeranyl bacteriochlorophyllide a + Diphosphate (R11514, EC 2.5.1.133). Catalysed by chlorophyll/bacteriochlorophyll a synthase: Cyan7822_3054.
- Divinyl chlorophyllide a <=> Divinylprotochlorophyllide. Divinyl chlorophyllide a + NADP+ <=> Divinylprotochlorophyllide + NADPH + H+ (R06286, EC 1.3.1.33). Catalysed by protochlorophyllide reductase: Cyan7822_2743.
- Diplopterol <=> Squalene. Squalene + H2O <=> Diplopterol (R07323, EC 4.2.1.129). Catalysed by squalene-hopene/tetraprenyl-beta-curcumene cyclase: Cyan7822_0123.
- Bacteriochlorophyll a <=> Geranylgeranyl bacteriochlorophyllide a. Bacteriochlorophyll a + 3 NADP+ <=> Geranylgeranyl bacteriochlorophyllide a + 3 NADPH + 3 H+ (R11226, EC 1.3.1.111). Catalysed by geranylgeranyl diphosphate/geranylgeranyl-bacteriochlorophyllide a reductase: Cyan7822_2454.
- UDP-glucose <=> D-Glucose 1-phosphate. UTP + D-Glucose 1-phosphate <=> Diphosphate + UDP-glucose (R00289, EC 2.7.7.9). Catalysed by UTP--glucose-1-phosphate uridylyltransferase: Cyan7822_1062.
- D-Fructose <=> D-Fructose 6-phosphate. ATP + D-Fructose <=> ADP + D-Fructose 6-phosphate (R00760, EC 2.7.1.4). Catalysed by fructokinase: Cyan7822_2930.
- Sucrose 6'-phosphate <=> Sucrose. Sucrose 6'-phosphate + H2O <=> Sucrose + Orthophosphate (R00805, EC 3.1.3.24). Catalysed by sucrose-6-phosphatase: Cyan7822_2392.
- Sucrose <=> D-Fructose. Sucrose + H2O <=> D-Fructose + D-Glucose (R00801, EC 3.2.1.20). Catalysed by alpha-glucosidase: Cyan7822_0581.
- Links UDP-glucose and UDP-6-sulfoquinovose. UDP-glucose + Sulfite <=> UDP-6-sulfoquinovose + H2O (R05775, EC 3.13.1.1). Catalysed by UDP-sulfoquinovose synthase: Cyan7822_3819.
- Prephytoene diphosphate <=> all-trans-Phytoene + Diphosphate (R07270, EC 2.5.1.32). Catalysed by 15-cis-phytoene synthase: Cyan7822_1222.
- Enzyme N6-(dihydrolipoyl)lysine + NAD+ <=> Enzyme N6-(lipoyl)lysine + NADH + H+ (R07618, EC 1.8.1.4). Catalysed by dihydrolipoyl dehydrogenase: Cyan7822_1909.

Other genes on the map:
- Cyan7822_2740: fatty acid/phospholipid synthesis protein PlsX [K03621; EC 2.3.1.274]
- Cyan7822_0305: protein of unknown function DUF1702 [K21161]
- Cyan7822_0306: ASPIC/UnbV domain protein [K21162]
- Cyan7822_0308: conserved hypothetical protein [K21163]

The pathway described above: Biosynthesis of secondary metabolites - Gloeothece verrucosa
KEGG pathway cyj01110

Modules complete in this genome:
- Lysine biosynthesis, DAP aminotransferase pathway, aspartate => lysine (M00527)
- Valine/isoleucine biosynthesis, pyruvate => valine / 2-oxobutanoate => isoleucine (M00019)
- Cysteine biosynthesis, serine => cysteine (M00021)
- Tryptophan biosynthesis, chorismate => tryptophan (M00023)
- C10-C20 isoprenoid biosynthesis, bacteria (M00364)
- Glyoxylate cycle (M00012)
- Pantothenate biosynthesis, valine/L-aspartate => pantothenate (M00119)
- Threonine biosynthesis, aspartate => homoserine => threonine (M00018)
- Heme biosynthesis, plants and bacteria, glutamate => heme (M00121)
- C5 isoprenoid biosynthesis, non-mevalonate pathway (M00096)
- Trehalose biosynthesis, D-glucose-1P => trehalose (M00565)
- Leucine biosynthesis, 2-oxoisovalerate => 2-oxoisocaproate (M00432)
- dTDP-L-Rha biosynthesis, Glc-1P => dTDP-L-Rha (M00793)
- Phylloquinone biosynthesis, chorismate (+ phytyl-PP) => phylloquinol (M00932)
- Ornithine-ammonia cycle (M00978)
- Zeaxanthin biosynthesis, lycopene => beta-carotene => zeaxanthin (M01045)

Related pathways:
- Glycolysis / Gluconeogenesis; Citrate cycle (TCA cycle); Pentose phosphate pathway; Ascorbate and aldarate metabolism; Steroid biosynthesis; Ubiquinone and other terpenoid-quinone biosynthesis; Arginine biosynthesis; Purine metabolism; Alanine, aspartate and glutamate metabolism; Glycine, serine and threonine metabolism; Monobactam biosynthesis; Cysteine and methionine metabolism; Valine, leucine and isoleucine degradation; Valine, leucine and isoleucine biosynthesis; Lysine biosynthesis; Penicillin and cephalosporin biosynthesis; Carbapenem biosynthesis; Histidine metabolism; Tryptophan metabolism; Phenylalanine, tyrosine and tryptophan biosynthesis; Novobiocin biosynthesis; Phenazine biosynthesis; Cyanoamino acid metabolism; Starch and sucrose metabolism; Streptomycin biosynthesis; Polyketide sugar unit biosynthesis; Acarbose and validamycin biosynthesis; Glycerophospholipid metabolism; Glyoxylate and dicarboxylate metabolism; Butanoate metabolism; Riboflavin metabolism; Pantothenate and CoA biosynthesis; Porphyrin metabolism; Terpenoid backbone biosynthesis; Carotenoid biosynthesis; Sesquiterpenoid and triterpenoid biosynthesis; Biosynthesis of various plant secondary metabolites; Biosynthesis of vancomycin group antibiotics; Biosynthesis of enediyne antibiotics
